# Cardiolipin Biosynthesis CL(10:0/11:0/18:2(9Z,11Z)/18:2(9Z,11Z)) (SMP0176076, PW177768)

Organism: Homo sapiens
Category: Metabolic

## Description
Cardiolipin (CL) is an important component of the inner mitochondrial membrane where it constitutes about 20% of the total lipid composition. It is essential for the optimal function of numerous enzymes that are involved in mitochondrial energy metabolism (Wikipedia). Cardiolipin biosynthesis occurs mainly in the mitochondria, but there also exists an alternative synthesis route for CDP-diacylglycerol that takes place in the endoplasmic reticulum. This second route may supplement this pathway. All membrane-localized enzymes are coloured dark green in the image. First, dihydroxyacetone phosphate (or glycerone phosphate) from glycolysis is used by the cytosolic enzyme glycerol-3-phosphate dehydrogenase [NAD(+)] to synthesize sn-glycerol 3-phosphate. Second, the mitochondrial outer membrane enzyme glycerol-3-phosphate acyltransferase esterifies an acyl-group to the sn-1 position of sn-glycerol 3-phosphate to form 1-acyl-sn-glycerol 3-phosphate (lysophosphatidic acid or LPA). Third, the enzyme 1-acyl-sn-glycerol-3-phosphate acyltransferase converts LPA into phosphatidic acid (PA or 1,2-diacyl-sn-glycerol 3-phosphate) by esterifying an acyl-group to the sn-2 position of the glycerol backbone. PA is then transferred to the inner mitochondrial membrane to continue cardiolipin synthesis. Fourth, magnesium-dependent phosphatidate cytidylyltransferase catalyzes the conversion of PA into CDP-diacylglycerol. Fifth, CDP-diacylglycerol--glycerol-3-phosphate 3-phosphatidyltransferase synthesizes phosphatidylglycerophosphate (PGP). Sixth, phosphatidylglycerophosphatase and protein-tyrosine phosphatase dephosphorylates PGP to form phosphatidylglycerol (PG). Last, cardiolipin synthase catalyzes the synthesis of cardiolipin by transferring a phosphatidyl group from a second CDP-diacylglycerol to PG. It requires a divalent metal cation cofactor.

## Reactions among these elements
1. Dihydroxyacetone phosphate + NADH => Glycerol 3-phosphate + NAD; catalyst: Glycerol-3-phosphate dehydrogenase [NAD(+)], cytoplasmic (GPD1)
2. Decanoyl-CoA + Glycerol 3-phosphate => Coenzyme A + LysoPA(10:0/0:0); catalyst: Glycerol-3-phosphate acyltransferase (GPAM), glycerol-3-phosphate acyltransferase

## Proteins
Glycerol-3-phosphate dehydrogenase [NAD(+)], cytoplasmic (GPD1, P21695); 1-Acyl-sn-glycerol-3-phosphate acyltransferase epsilon (AGPAT5, Q9NUQ2); Phosphatidate cytidylyltransferase 2 (CDS2, O95674); CDP-diacylglycerol--glycerol-3-phosphate 3-phosphatidyltransferase, mitochondrial (PGS1, Q32NB8); Phosphatidylglycerophosphatase and protein-tyrosine phosphatase 1 (PTPMT1, Q8WUK0); Cardiolipin synthase (CRLS1, Q9UJA2); Glycerol-3-phosphate acyltransferase

## Genes in the diagram
GPAM

## Metabolites
CDP-DG(18:2(9Z,11Z)/18:2(9Z,11Z)); Coenzyme A; Cytidine monophosphate; Cytidine triphosphate; Decanoyl-CoA; Dihydroxyacetone phosphate; Glycerol 3-phosphate; Hydrogen Ion; LysoPA(10:0/0:0); NAD; NADH; PG(16:0/16:0); Phosphate; Pyrophosphate; Undecanoyl-CoA; Water

## References
PMID 16678169, PMID 21173190, PMID 22409430, PMID 18238778, PMID 16460752, PMID 24549054, PMID 7772607, PMID 14702039, PMID 17974005